Sulfur metabolism in [Firmicutes] bacterium CAG:631 (metagenomic species pangenome msp_1101)
Subsystem of Gut microbiome atlas model msp_1101, a genome-scale metabolic model of [Firmicutes] bacterium CAG:631 (metagenomic species pangenome msp_1101). It holds 3 reactions.
The model file names no subsystems; reactions are grouped by the subsystem or pathway that their identifiers have in BiGG, VMH, KEGG or MetaCyc, so a group may be only a fragment of its pathway.

reaction | equation | compartment | EC | gene rule | PMID
rxn00360: 3'-Phospho-5'-adenylyl sulfate 3'(2')-phosphohydrolase | H2O + 3-phosphoadenylylsulfate → Phosphate + H+ + APS | cytosol | 3.1.3.7 | - | -
rxn05239: adenosine 3',5'-bisphosphate,sulfite:oxidized-thioredoxin oxidoreductase | 3-phosphoadenylylsulfate + trdrd → Adenosine 3-5-bisphosphate + Sulfite + trdox | cytosol | 1.8.4.8 | - | -
rxn00383: Sulfite:oxygen oxidoreductase | H2O + O2 + Sulfite → H2O2 + Sulfate + H+ | cytosol | 1.8.3.1 | - | -